One subsystem of Synechocystis sp. PCC 6803 (krotlkpt/syn6803), a genome-scale metabolic model of Synechocystis sp. PCC 6803: 5 reactions and 5 genes.
The model file names no subsystems; reactions are grouped by the subsystem or pathway that their identifiers have in BiGG, VMH, KEGG or MetaCyc, so a group may be only a fragment of its pathway.

- ATP_cyt + Acetate_cyt <=> ADP_cyt + Acetyl phosphate_cyt in the cytosol. PT0023 (EC 2.7.2.1), encoded by sll1299.
- Acetyl-CoA_cyt + Orthophosphate_cyt => Acetyl phosphate_cyt + CoA_cyt in the cytosol. PT0022 (EC 2.3.1.8), encoded by slr2132.
- ATP_cyt + Acetate_cyt + CoA_cyt => AMP_cyt + Acetyl-CoA_cyt + Diphosphate_cyt in the cytosol. PT0003 (EC 6.2.1.1), encoded by sll0542.
- NADH_cyt + H+_cyt + Acetaldehyde_cyt => Ethanol_cyt + NAD+_cyt in the cytosol. PT0005 (EC 1.1.1.1), encoded by sll0990.
- (R)-Lactate_cyt + NAD+_cyt <=> Pyruvate_cyt + H+_cyt + NADH_cyt in the cytosol. PT0020 (EC 1.1.1.28), encoded by slr1556.

Subsystem: Pyruvate metabolism